Glycine, serine, alanine, and threonine metabolism in Escherichia coli FDA517
Subsystem of AGORA2 Escherichia coli FDA517, a genome-scale metabolic model of Escherichia coli FDA517, version 2.01. It holds 21 reactions and 32 genes.

reaction | equation | compartment | EC | gene rule | PMID
ASPKi: aspartate kinase, irreversible | L-aspartate + ATP → 4-Phospho-L-aspartate + ADP | cytosol | - | 1005473.3.170.peg or 1005473.3.5018.peg or 1005473.3.5099.peg | -
ASAD: aspartate-semialdehyde dehydrogenase | L-Aspartate 4-semialdehyde + NADP+ + phosphate ⇌ 4-Phospho-L-aspartate + H+ + NADPH | cytosol | 1.2.1.11 | 1005473.3.4408_2.peg | -
CHOLD: choline dehydrogenase | Choline + NAD+ → betaine aldehyde + H+ + NADH | cytosol | 1.1.1.-, 1.1.1.1 | ECFDA517_RS03105 or (ECFDA517_RS03210 or ECFDA517_RS24995 or ECFDA517_RS10325 or ECFDA517_RS12035 or ECFDA517_RS28925) | -
BETALDHx: betaine-aldehyde dehydrogenase | betaine aldehyde + H2O + NAD+ → glycine betaine + 2 H+ + NADH | cytosol | 1.2.1.8 | ECFDA517_RS03110 | -
BETALDHy: betaine-aldehyde dehydrogenase | betaine aldehyde + H2O + NADP+ → glycine betaine + 2 H+ + NADPH | cytosol | 1.2.1.8 | ECFDA517_RS03110 | -
HSDx: homoserine dehydrogenase (NADH) | L-homoserine + NAD+ ⇌ L-Aspartate 4-semialdehyde + H+ + NADH | cytosol | 1.1.1.3 | 1005473.3.170_1.peg or 1005473.3.5018_1.peg | -
HSDy: homoserine dehydrogenase (NADPH) | L-homoserine + NADP+ ⇌ L-Aspartate 4-semialdehyde + H+ + NADPH | cytosol | 1.1.1.3 | 1005473.3.170.peg or 1005473.3.5018.peg | -
HSK: homoserine kinase | ATP + L-homoserine → ADP + H+ + O-phosphonato-L-homoserine(2-) | cytosol | 2.7.1.39 | 1005473.3.171_6.peg | -
THRS: Threonine Synthase | H2O + O-phosphonato-L-homoserine(2-) → phosphate + L-threonine | cytosol | 4.2.3.1 | 1005473.3.172.peg | -
THRAi: Threonine aldolase | L-threonine → Acetaldehyde + Glycine | cytosol | - | 1005473.3.1195.peg | -
GCCa: glycine-cleavage complex | Glycine + H+ + Lipoylprotein → S-Aminomethyldihydrolipoylprotein + CO2 | cytosol | 1.4.4.2 | ECFDA517_RS21325 | -
GCCb: glycine cleavage complex | S-Aminomethyldihydrolipoylprotein + 5,6,7,8-Tetrahydrofolate → Dihydrolipolprotein + 5,10-Methylenetetrahydrofolate + Ammonium | cytosol | 2.1.2.10 | (ECFDA517_RS21335 and ECFDA517_RS21330) or (WP_001028610.1 or ECFDA517_RS18945) | -
GCCc: glycine-cleavage complex | Dihydrolipolprotein + NAD+ → H+ + Lipoylprotein + NADH | cytosol | 1.8.1.4 | ECFDA517_RS01500 or (ECFDA517_RS21325 and ECFDA517_RS21330) or (unknown gene and ECFDA517_RS21330 and unknown gene) | -
GHMT2r: Glycine Hydroxymethyltransferase, Reversible | L-serine + 5,6,7,8-Tetrahydrofolate ⇌ Glycine + H2O + 5,10-Methylenetetrahydrofolate | cytosol | 2.1.2.1 | 1005473.3.3528.peg | -
GLYAT: glycine C-acetyltransferase | Acetyl-CoA + Glycine ⇌ L-2-amino-3-oxobutanoic acid + CoA | cytosol | 2.3.1.29 | 1005473.3.4645_4.peg | -
THRD: L-threonine dehydrogenase | NAD+ + L-threonine → L-2-amino-3-oxobutanoic acid + H+ + NADH | cytosol | 1.1.1.103 | 1005473.3.4644.peg | -
THRD_L: L-Threonine Deaminase | L-threonine → 2-Oxobutanoate + Ammonium | cytosol | 4.3.1.19 | 1005473.3.4114_2.peg or 1005473.3.4842_3.peg | -
OCSERAL: O-carbamoyl-L-serine ammonia-lyase (decarboxylating; pyruvate-forming) | H2O + H+ + O-Carbamoyl-L-serine ⇌ CO2 + 2 Ammonium + Pyruvate | cytosol | - | WP_000626399.1 | -
PSERT: Phosphoserine Transaminase | 3-phosphonatooxypyruvate(3-) + L-glutamate → 2-Oxoglutarate + O-Phospho-L-serine | cytosol | 2.6.1.52 | 1005473.3.1253_2.peg | -
PSP_L: Phosphoserine Phosphatase (L-Serine) | H2O + O-Phospho-L-serine → phosphate + L-serine | cytosol | 3.1.3.3 | 1005473.3.154_4.peg | -
SERD_D: d_Serine deaminase | D-serine → Ammonium + Pyruvate | cytosol | 4.3.1.18 | ECFDA517_RS18305 or WP_000426437.1 | -